A KEGG organism pathway
Organism: Actinoplanes sp. SE50/110 (Prokaryotes > Bacteria > Actinomycetota > Actinoplanes)
Derived from the reference map by orthology, which does not show that the pathway is active here.

[Reactions]
- 3-Chloro-2-methyldienelactone => 3-Chloro-2-methylmaleylacetate. 3-Chloro-2-methyldienelactone + H2O <=> 3-Chloro-2-methylmaleylacetate (R09220, EC 3.1.1.45). Catalysed by carboxymethylenebutenolidase: ACPL_4311, cmbl (ACPL_8158).
- 2-Chloro-5-methyl-cis-dienelactone => 2-Chloro-5-methylmaleylacetate. 2-Chloro-5-methyl-cis-dienelactone + H2O <=> 2-Chloro-5-methylmaleylacetate (R09222, EC 3.1.1.45). Catalysed by carboxymethylenebutenolidase: ACPL_4311, cmbl.

This pathway is Toluene degradation - Actinoplanes sp. SE50/110.
KEGG pathway ase00623
Class: Metabolism > Xenobiotics biodegradation and metabolism
